Valine, leucine and isoleucine biosynthesis in Salinispora tropica (strain ATCC BAA-916 / DSM 44818 / CNB-440)
Subsystem of Path2Models BMID000000141604, a genome-scale metabolic model of Salinispora tropica (strain ATCC BAA-916 / DSM 44818 / CNB-440). It holds 24 reactions and 27 genes.
The model assigns no subsystems; reactions are grouped by the KEGG pathway of their KEGG reaction, so a group may be only a fragment of its pathway. Arrows are two-way because the pipeline did not curate directions.

1. R03898, EC 4.2.1.35
   H2O + citraconate(2-) <=> D-erythro-3-methylmalate(2-)  (intracellular)
   Genes: leuC [Strop_1258] or leuD [Strop_1259]

2. (2R,3S)-3-methylmalate:NAD+ oxidoreductase, EC 1.1.1.85, 1.1.1.n5
   NADH(2-) + CO(2) + 2-oxobutanoate <=> D-erythro-3-methylmalate(2-) + NAD(+)  (intracellular)
   Genes: STROP_RS06240 [Strop_1239]

3. L-Valine:NAD+ oxidoreductase(deaminating), EC 1.4.1.23, 1.4.1.9
   H(+) + NADH(2-) + NH4(+) + 3-methyl-2-oxobutanoate <=> L-valine zwitterion + H2O + NAD(+)  (intracellular)
   Genes: STROP_RS00800 [Strop_0159] or ilvE [Strop_1039] or STROP_RS06245 [Strop_1240]

4. 3-Isopropylmalate:NAD+ oxidoreductase, EC 1.1.1.85
   H(+) + NADH(2-) + (2S)-2-isopropyl-3-oxosuccinate(2-) <=> NAD(+) + (2R,3S)-3-isopropylmalate(2-)  (intracellular)
   Genes: STROP_RS06240 [Strop_1239] or MetaCyc_GI49_1260_MONOMER

5. 3-Isopropylmalate hydro-lyase, EC 4.2.1.33
   (2R,3S)-3-isopropylmalate(2-) <=> 2-isopropylmaleate(2-) + H2O  (intracellular)
   Genes: leuC [Strop_1258] or leuD [Strop_1259] or MetaCyc_GI49_1282_MONOMER or MetaCyc_GI49_1283_MONOMER

6. 2-Isopropylmalate hydro-lyase, EC 4.2.1.33
   (2S)-2-isopropylmalate(2-) <=> 2-isopropylmaleate(2-) + H2O  (intracellular)
   Genes: leuC [Strop_1258] or leuD [Strop_1259] or MetaCyc_GI49_1282_MONOMER or MetaCyc_GI49_1283_MONOMER

7. L-leucine:NAD+ oxidoreductase (deaminating), EC 1.4.1.9
   H(+) + NADH(2-) + NH4(+) + 4-methyl-2-oxopentanoate <=> L-leucine zwitterion + H2O + NAD(+)  (intracellular)
   Genes: ilvE [Strop_1039] or STROP_RS06245 [Strop_1240]

8. L-Leucine:2-oxoglutarate aminotransferase, EC 2.6.1.42, 2.6.1.6, 2.6.1.67
   4-methyl-2-oxopentanoate + L-glutamate <=> L-leucine zwitterion + 2-oxoglutarate  (intracellular)
   Genes: ilvE [Strop_1039] or STROP_RS06245 [Strop_1240] or MetaCyc_GI49_1056_MONOMER or MetaCyc_GI49_1261_MONOMER

9. L-Valine:2-oxoglutarate aminotransferase, EC 2.6.1.42, 2.6.1.6
   3-methyl-2-oxobutanoate + L-glutamate <=> L-valine zwitterion + 2-oxoglutarate  (intracellular)
   Genes: ilvE [Strop_1039] or STROP_RS06245 [Strop_1240] or STROP_RS00800 [Strop_0159] or MetaCyc_GI49_1056_MONOMER or MetaCyc_GI49_1261_MONOMER

10. L-Isoleucine:2-oxoglutarate aminotransferase, EC 2.6.1.42, 2.6.1.67
   2-oxoglutarate + L-isoleucine zwitterion <=> (S)-3-methyl-2-oxovalerate + L-glutamate  (intracellular)
   Genes: ilvE [Strop_1039] or STROP_RS06245 [Strop_1240] or MetaCyc_GI49_1056_MONOMER or MetaCyc_GI49_1261_MONOMER

11. (R)-2,3-Dihydroxy-3-methylpentanoate hydro-lyase, EC 4.2.1.9
   H2O + (S)-3-methyl-2-oxovalerate <=> (2R,3R)-2,3-dihydroxy-3-methylpentanoate  (intracellular)
   Genes: STROP_RS05150 [Strop_1017] or ilvD [Strop_1231] or MetaCyc_GI49_1034_MONOMER or MetaCyc_GI49_1252_MONOMER

12. (R)-2,3-Dihydroxy-3-methylpentanoate:NADP+ oxidoreductase (isomerizing), EC 1.1.1.86
   H(+) + (R)-3-hydroxy-3-methyl-2-oxopentanoate + NADPH <=> (2R,3R)-2,3-dihydroxy-3-methylpentanoate + NADP(+)  (intracellular)
   Genes: ilvC [Strop_1235]

13. (R)-2,3-Dihydroxy-3-methylbutanoate:NADP+ oxidoreductase (isomerizing), EC 1.1.1.86
   H(+) + 3-hydroxy-3-methyl-2-oxobutanoate + NADPH <=> NADP(+) + 2,3-dihydroxy-3-methylbutanoate  (intracellular)
   Genes: ilvC [Strop_1235]

14. 2,3-Dihydroxy-3-methylbutanoate hydro-lyase, EC 4.2.1.9
   2,3-dihydroxy-3-methylbutanoate <=> H2O + 3-methyl-2-oxobutanoate  (intracellular)
   Genes: STROP_RS05150 [Strop_1017] or ilvD [Strop_1231] or MetaCyc_GI49_1034_MONOMER or MetaCyc_GI49_1252_MONOMER

15. acetyl-CoA:3-methyl-2-oxobutanoate C-acetyltransferase (thioester-hydrolysing, carboxymethyl-forming), EC 2.3.3.13, 4.1.3.12
   H2O + acetyl-CoA(4-) + 3-methyl-2-oxobutanoate <=> H(+) + CoA + (2S)-2-isopropylmalate(2-)  (intracellular)
   Genes: leuA [Strop_0224] or cimA [Strop_1243] or MetaCyc_GI49_233_MONOMER or MetaCyc_GI49_1264_MONOMER

16. L-Valine:pyruvate aminotransferase, EC 2.6.1.66
   3-methyl-2-oxobutanoate + L-alanine zwitterion <=> L-valine zwitterion + pyruvate  (intracellular)
   Genes: STROP_RS00800 [Strop_0159] or ilvE [Strop_1039] or STROP_RS06245 [Strop_1240]

17. pyruvate:2-oxobutanoate acetaldehydetransferase (decarboxylating), EC 2.2.1.6, 4.1.3.18
   H(+) + 2-oxobutanoate + pyruvate <=> (S)-2-hydroxy-2-ethyl-3-oxobutanoate + CO(2)  (intracellular)
   Genes: STROP_RS06080 [Strop_1207] or STROP_RS06210 [Strop_1233] or ilvN [Strop_1234] or MetaCyc_GI49_1254_MONOMER or MetaCyc_GI49_1255_MONOMER

18. (S)-2-Aceto-2-hydroxybutanoate:NADP+ oxidoreductase (isomerizing), EC 1.1.1.86, 5.4.99.3
   (S)-2-hydroxy-2-ethyl-3-oxobutanoate <=> (R)-3-hydroxy-3-methyl-2-oxopentanoate  (intracellular)
   Genes: ilvC [Strop_1235]

19. pyruvate:pyruvate acetaldehydetransferase (decarboxylating), EC 2.2.1.6, 4.1.3.18
   H(+) + 2 pyruvate <=> CO(2) + 2-acetyllactate  (intracellular)
   Genes: STROP_RS06080 [Strop_1207] or STROP_RS06210 [Strop_1233] or ilvN [Strop_1234] or MetaCyc_GI49_1254_MONOMER or MetaCyc_GI49_1255_MONOMER

20. 2-Acetolactate methylmutase, EC 1.1.1.86, 5.4.99.3
   3-hydroxy-3-methyl-2-oxobutanoate <=> 2-acetyllactate  (intracellular)
   Genes: ilvC [Strop_1235]

21. R01652, EC 1.1.1.85
   H(+) + (2S)-2-isopropyl-3-oxosuccinate(2-) <=> CO(2) + 4-methyl-2-oxopentanoate  (intracellular)
   Genes: STROP_RS06240 [Strop_1239]

22. L-Isoleucine:NAD+ oxidoreductase(deaminating), EC 1.4.1.9
   H2O + L-isoleucine zwitterion + NAD(+) <=> H(+) + NADH(2-) + NH4(+) + (S)-3-methyl-2-oxovalerate  (intracellular)
   Genes: ilvE [Strop_1039] or STROP_RS06245 [Strop_1240]

23. L-threonine ammonia-lyase (2-oxobutanoate-forming), EC 4.3.1.19
   NH4(+) + 2-oxobutanoate <=> L-threonine zwitterion  (intracellular)
   Genes: ilvA [Strop_0922] or MetaCyc_GI49_937_MONOMER

24. (R)-2-Methylmalate hydro-lyase, EC 4.2.1.35
   H2O + citraconate(2-) <=> D-citramalate(2-)  (intracellular)
   Genes: leuC [Strop_1258] or leuD [Strop_1259]